# Carbon metabolism - Curtobacterium pomorum
KEGG pathway cpom01200
Organism: Curtobacterium pomorum (Prokaryotes > Bacteria > Actinomycetota > Curtobacterium)
Projected from a reference pathway through KEGG orthologs, so not all of it need apply to this organism.
Only part of this genome's gene assignments is listed here.
Class: Pathway map

[Cysteine biosynthesis, serine => cysteine (module M00021, complete in this genome)]
1) L-Serine => O-Acetyl-L-serine. L-Serine + Acetyl-CoA <=> O-Acetyl-L-serine + CoA (R00586, EC 2.3.1.30). Catalysed by serine O-acetyltransferase: epsC (ACGH48_13980).
2) O-Acetyl-L-serine + Hydrogen sulfide => L-Cysteine. O-Acetyl-L-serine + Hydrogen sulfide <=> L-Cysteine + Acetate (R00897, EC 2.5.1.47). Catalysed by cysteine synthase: cysK (ACGH48_13985).

[Formaldehyde assimilation, ribulose monophosphate pathway (module M00345, complete in this genome)]
1) D-Ribulose 5-phosphate + Formaldehyde <=> D-arabino-Hex-3-ulose 6-phosphate (R05338, EC 4.1.2.43). Catalysed by 3-hexulose-6-phosphate synthase: hxlA (ACGH48_18005).
2) D-arabino-Hex-3-ulose 6-phosphate <=> D-Fructose 6-phosphate (R05339, EC 5.3.1.27). Catalysed by 6-phospho-3-hexuloisomerase: hxlB (ACGH48_18010).
3) D-Fructose 6-phosphate => D-Fructose 1,6-bisphosphate. Reaction R00756.
4) D-Fructose 1,6-bisphosphate <=> D-Glyceraldehyde 3-phosphate. Reaction R01068.

[Pentose phosphate pathway, oxidative phase, glucose-6P => ribulose-5P (module M00006, partly present)]
1) beta-D-Glucose 6-phosphate => D-Glucono-1,5-lactone 6-phosphate. Reaction R02736 or R10907.
2) D-Glucono-1,5-lactone 6-phosphate => 6-Phospho-D-gluconate. D-Glucono-1,5-lactone 6-phosphate + H2O <=> 6-Phospho-D-gluconate (R02035, EC 3.1.1.31). Catalysed by 6-phosphogluconolactonase: pgl (ACGH48_10555).
3) 6-Phospho-D-gluconate => D-Ribulose 5-phosphate. 6-Phospho-D-gluconate + NADP+ <=> D-Ribulose 5-phosphate + CO2 + NADPH + H+ (R01528, EC 1.1.1.44). Catalysed by 6-phosphogluconate dehydrogenase: gnd (ACGH48_00015), gndA (ACGH48_04525). Alternatively: 6-Phospho-D-gluconate + NAD+ <=> D-Ribulose 5-phosphate + CO2 + NADH + H+ (R10221, EC 1.1.1.343). Catalysed by 6-phosphogluconate dehydrogenase: gnd, gndA.

[Glycine cleavage system (module M00621, partly present)]
1) Glycine + Lipoylprotein => [Protein]-S8-aminomethyldihydrolipoyllysine + CO2. Reaction R03425.
2) [Protein]-S8-aminomethyldihydrolipoyllysine + Tetrahydrofolate <=> Dihydrolipoylprotein + 5,10-Methylenetetrahydrofolate + Ammonia (R04125, EC 2.1.2.10). Catalysed by glycine cleavage system T protein (aminomethyltransferase): gcvT (ACGH48_05000).
3) Dihydrolipoylprotein => Lipoylprotein. Dihydrolipoylprotein + NAD+ <=> Lipoylprotein + NADH + H+ (R03815, EC 1.8.1.4). Catalysed by dihydrolipoyl dehydrogenase: lpdA (ACGH48_09130).
4) From the substrate of step 2: Glycine + Tetrahydrofolate => Ammonia + 5,10-Methylenetetrahydrofolate. Glycine + Tetrahydrofolate + NAD+ <=> 5,10-Methylenetetrahydrofolate + Ammonia + CO2 + NADH + H+ (R01221, EC 1.4.1.27). Catalysed by dihydrolipoyl dehydrogenase: lpdA; glycine cleavage system T protein (aminomethyltransferase): gcvT.

[Serine biosynthesis, glycerate-3P => serine (module M00020, partly present)]
1) 3-Phospho-D-glycerate => 3-Phosphonooxypyruvate. Reaction R01513.
2) 3-Phosphonooxypyruvate => O-Phospho-L-serine. O-Phospho-L-serine + 2-Oxoglutarate <=> 3-Phosphonooxypyruvate + L-Glutamate (R04173, EC 2.6.1.52). Catalysed by phosphoserine aminotransferase: serC (ACGH48_16500).
3) O-Phospho-L-serine => L-Serine. O-Phospho-L-serine + H2O <=> L-Serine + Orthophosphate (R00582, EC 3.1.3.3). Catalysed by phosphoserine phosphatase: serB (ACGH48_10460).

[Further reactions]
Succinate <=> Succinyl-CoA. ATP + Succinate + CoA <=> ADP + Orthophosphate + Succinyl-CoA (R00405, EC 6.2.1.5). Catalysed by succinyl-CoA synthetase alpha subunit: sucD (ACGH48_17135); succinyl-CoA synthetase beta subunit: sucC (ACGH48_17140).
3-Phospho-D-glyceroyl phosphate <=> D-Glyceraldehyde 3-phosphate. D-Glyceraldehyde 3-phosphate + Orthophosphate + NAD+ <=> 3-Phospho-D-glyceroyl phosphate + NADH + H+ (R01061, EC 1.2.1.12). Catalysed by glyceraldehyde 3-phosphate dehydrogenase (phosphorylating): gap (ACGH48_05445), gap (ACGH48_10580).
D-Fructose 1,6-bisphosphate => D-Fructose 6-phosphate. D-Fructose 1,6-bisphosphate + H2O <=> D-Fructose 6-phosphate + Orthophosphate (R00762, EC 3.1.3.11). Catalysed by fructose-1,6-bisphosphatase II: glpX (ACGH48_04785).
alpha-D-Glucose => alpha-D-Glucose 6-phosphate. Polyphosphate + alpha-D-Glucose <=> Polyphosphate + alpha-D-Glucose 6-phosphate (R02189, EC 2.7.1.63). Catalysed by polyphosphate glucokinase: ppgK (ACGH48_09065).
Phosphoenolpyruvate => Pyruvate. ATP + Pyruvate <=> ADP + Phosphoenolpyruvate (R00200, EC 2.7.1.40). Catalysed by pyruvate kinase: pyk (ACGH48_10715).
Acetyl phosphate <=> Acetyl-CoA. Acetyl-CoA + Orthophosphate <=> CoA + Acetyl phosphate (R00230, EC 2.3.1.8). Catalysed by phosphate acetyltransferase: pta (ACGH48_13095).
Pyruvate => Acetyl-CoA. Pyruvate + CoA + NAD+ <=> Acetyl-CoA + CO2 + NADH + H+ (R00209, EC 1.2.1.104). Catalysed by pyruvate dehydrogenase E1 component: aceE (ACGH48_08605); dihydrolipoyl dehydrogenase: lpdA; pyruvate dehydrogenase E2 component (dihydrolipoyllysine-residue acetyltransferase): sucB (ACGH48_09125).
2-Oxoglutarate => Succinyl-CoA. 2-Oxoglutarate + CoA + NAD+ <=> Succinyl-CoA + CO2 + NADH + H+ (R08549, EC 1.2.1.105). Catalysed by dihydrolipoyl dehydrogenase: lpdA.
L-Serine => Ammonia + Pyruvate. L-Serine <=> Pyruvate + Ammonia (R00220, EC 4.3.1.19). Catalysed by threonine dehydratase: ilvA (ACGH48_04690).

[Modules complete in this genome]
Cysteine biosynthesis, serine => cysteine (M00021)
Formaldehyde assimilation, ribulose monophosphate pathway (M00345)
Citrate cycle, second carbon oxidation, 2-oxoglutarate => oxaloacetate (M00011)
Phosphate acetyltransferase-acetate kinase pathway, acetyl-CoA => acetate (M00579)
Pyruvate oxidation, pyruvate => acetyl-CoA (M00307)
